997 (emmaatlls/git_repository_emma): Alternate Carbon and Nitrogen source, D Amino acids Metabolism
Organism: an organism or community that the file does not name
8 reactions and 2 genes.
The model file names no subsystems; reactions are grouped by the subsystem or pathway that their identifiers have in BiGG, VMH, KEGG or MetaCyc, so a group may be only a fragment of its pathway.

1. D Amino acid dehydrogenase  val D (DAAD12)
   FAD + H2O + D Valine + 2 H+ → 3-Methyl-2-oxobutanoate + FADH2 + Ammonium  (cytosol)
   Genes: HOBPFJ_03639

2. D Amino acid dehydrogenase  arg D (DAAD2)
   D-Arginine + FAD + H2O → 2-Oxoarginine + FADH2 + Ammonium  (cytosol)
   Genes: HOBPFJ_03639

3. D Amino acid dehydrogenase  D met (DAAD4)
   FAD + H2O + D-Methionine → 2-keto-4-methylthiobutyrate + FADH2 + Ammonium  (cytosol)
   Genes: HOBPFJ_03639

4. D Amino acid dehydrogenase  orn D (DAAD5)
   FAD + H2O + D-Ornithine → 5-Amino-2-oxopentanoate + FADH2 + Ammonium  (cytosol)
   Genes: HOBPFJ_03639

5. D Amino acid dehydrogenase  pro D (DAAD7)
   FAD + D-Proline → 1-Pyrroline-2-carboxylate + FADH2  (cytosol)
   Genes: HOBPFJ_03639

6. Delta1 piperideine 2 carboxylate reductase (1P2CBXLR)
   1-Pyrroline-2-carboxylate + 2 H+ + NADPH → NADP+ + L-Proline  (cytosol)
   Genes: HOBPFJ_00718

7. D Amino acid dehydrogenase  ser D (DAAD8)
   FAD + H2O + D-Serine → FADH2 + Hydroxypyruvate + Ammonium  (cytosol)
   Genes: HOBPFJ_03639

8. Cysteine racemase (DLCYSR)
   L-Cysteine ⇌ D-Cysteine  (cytosol)

Genes: HOBPFJ_00718, HOBPFJ_03639